One subsystem of Path2Models BMID000000142397, a genome-scale metabolic model of Listeria monocytogenes SLCC7179: 2 reactions and 1 gene.
The model assigns no subsystems; reactions are grouped by the KEGG pathway of their KEGG reaction, so a group may be only a fragment of its pathway. Arrows are two-way because the pipeline did not curate directions.

1. trans-3-Chloro-2-propene-1-ol:NAD+ oxidoreductase, EC 1.1.1.1
   H(+) + NADH(2-) + trans-3-Chloroallyl aldehyde ⇌ 3-chloroprop-2-en-1-ol + NAD(+)  (intracellular)
   Genes: LMOSLCC7179_1608
   KEGG R05233

2. cis-3-chloro-2-propene-1-ol:NAD+ oxidoreductase, EC 1.1.1.1
   H(+) + NADH(2-) + cis-3-Chloroallyl aldehyde ⇌ cis-3-chloroprop-2-en-1-ol + NAD(+)  (intracellular)
   Genes: LMOSLCC7179_1608
   KEGG R05234

Subsystem: Chloroalkane and chloroalkene degradation